Glycolysis / Gluconeogenesis in Lacticaseibacillus paracasei subsp. paracasei Lpp37
Subsystem of Lactobacillus paracasei subsp. paracasei Lpp37 (Tjmoutinho/Lactobacillus), a genome-scale metabolic model of Lacticaseibacillus paracasei subsp. paracasei Lpp37. It holds 23 reactions and 36 genes.
The model file names no subsystems; reactions are grouped by the subsystem or pathway that their identifiers have in BiGG, VMH, KEGG or MetaCyc, so a group may be only a fragment of its pathway.

1. ATP:oxaloacetate carboxy-lyase (transphosphorylating;phosphoenolpyruvate-forming) (rxn00247_c), EC 4.1.1.49
   ATP + Oxaloacetate -> ADP + CO2 + Phosphoenolpyruvate  (cytosol)
   Genes: 1256210_._3_._peg_._400

2. ITP:oxaloacetate carboxy-lyase (adding ITP; phosphoenolpyruvate-forming) (rxn00519_c), EC 4.1.1.32
   Oxaloacetate + ITP <-> CO2 + Phosphoenolpyruvate + IDP  (cytosol)
   Genes: 1256210_._3_._peg_._118

3. ATP:pyruvate 2-O-phosphotransferase (rxn00148_c), EC 2.7.1.40
   ATP + Pyruvate <-> ADP + Phosphoenolpyruvate + H+  (cytosol)
   Genes: 1256210_._3_._peg_._2050

4. 2-phospho-D-glycerate hydro-lyase (phosphoenolpyruvate-forming) (rxn00459_c), EC 4.2.1.11
   2-Phospho-D-glycerate <-> H2O + Phosphoenolpyruvate  (cytosol)
   Genes: 1256210_._3_._peg_._1514 or 1256210_._3_._peg_._2243

5. Salicin 6-phosphate glucohydrolase (rxn03482_c), EC 3.2.1.86
   H2O + Salicin-6P -> beta-D-Glucose 6-phosphate + Saligenin  (cytosol)
   Genes: (1256210_._3_._peg_._2015 or 1256210_._3_._peg_._2062 or 1256210_._3_._peg_._2377 or 1256210_._3_._peg_._2386 or 1256210_._3_._peg_._2631) or (1256210_._3_._peg_._2015 or 1256210_._3_._peg_._2062 or 1256210_._3_._peg_._2377 or 1256210_._3_._peg_._2386 or 1256210_._3_._peg_._2631)

6. beta-D-Glucose 6-phosphate ketol-isomerase (rxn02380_c), EC 5.3.1.9
   beta-D-Glucose 6-phosphate <-> D-fructose-6-phosphate  (cytosol)
   Genes: 1256210_._3_._peg_._1685 or 1256210_._3_._peg_._930

7. ATP:beta-D-glucose 6-phosphotransferase (rxn01169_c), EC 2.7.1.1, 2.7.1.2
   ATP + beta-D-Glucose <-> ADP + H+ + beta-D-Glucose 6-phosphate  (cytosol)
   Genes: 1256210_._3_._peg_._2620

8. alpha-D-Glucose 6-phosphate ketol-isomerase (rxn01977_c), EC 5.1.3.15, 5.3.1.9
   D-glucose-6-phosphate <-> beta-D-Glucose 6-phosphate  (cytosol)
   Genes: 1256210_._3_._peg_._1685 or 1256210_._3_._peg_._930

9. D-Glyceraldehyde-3-phosphate:NAD+ oxidoreductase(phosphorylating) (rxn00781_c), EC 1.2.1.12, 1.2.1.59
   NAD + Phosphate + Glyceraldehyde3-phosphate <-> NADH + H+ + 1,3-Bisphospho-D-glycerate  (cytosol)
   Genes: 1256210_._3_._peg_._2246 or 1256210_._3_._peg_._919

10. ATP:3-phospho-D-glycerate 1-phosphotransferase (rxn01100_c), EC 2.7.2.3
   ATP + 3-Phosphoglycerate <-> ADP + 1,3-Bisphospho-D-glycerate  (cytosol)
   Genes: 1256210_._3_._peg_._2245

11. 3-phospho-D-glycerate 1,2-phosphomutase (rxn01216_c), EC 5.4.2.1, 5.4.2.4
   H+ + 1,3-Bisphospho-D-glycerate <-> DPG  (cytosol)
   Genes: 1256210_._3_._peg_._2334

12. GTP:oxaloacetate carboxy-lyase (adding GTP;phosphoenolpyruvate-forming) (rxn00305_c), EC 4.1.1.32
   Oxaloacetate + GTP -> CO2 + GDP + Phosphoenolpyruvate  (cytosol)
   Genes: 1256210_._3_._peg_._118

13. (S)-Lactate:NAD+ oxidoreductase (rxn00499_c), EC 1.1.1.27
   NAD + L-Lactate <-> NADH + Pyruvate + H+  (cytosol)
   Genes: (1256210_._3_._peg_._1567 or 1256210_._3_._peg_._1662 or 1256210_._3_._peg_._1801 or 1256210_._3_._peg_._19) or (1256210_._3_._peg_._1567 or 1256210_._3_._peg_._1662 or 1256210_._3_._peg_._1801 or 1256210_._3_._peg_._19)

14. pyruvate:thiamin diphosphate acetaldehydetransferase (decarboxylating) (rxn00011_c), EC 1.2.4.1, 2.2.1.6, 4.1.1.1
   Pyruvate + TPP + H+ -> CO2 + 2-Hydroxyethyl-ThPP  (cytosol)
   Genes: 1256210_._3_._peg_._2667 or (1256210_._3_._peg_._1804 and 1256210_._3_._peg_._1805)

15. 2-(alpha-Hydroxyethyl)thiamine diphosphate:lipoamide (rxn02342_c), EC 1.2.4.1
   Lipoamide + 2-Hydroxyethyl-ThPP <-> TPP + S-Acetyldihydrolipoamide  (cytosol)
   Genes: 1256210_._3_._peg_._1804 and 1256210_._3_._peg_._1805

16. acetyl-CoA:enzyme N6-(dihydrolipoyl)lysine S-acetyltransferase (rxn01871_c), EC 2.3.1.12
   Acetyl-CoA + Dihydrolipoamide <-> CoA + S-Acetyldihydrolipoamide  (cytosol)
   Genes: 1256210_._3_._peg_._1803

17. D-glyceraldehyde-3-phosphate aldose-ketose-isomerase (rxn00747_c), EC 5.3.1.1
   Glyceraldehyde3-phosphate <-> Glycerone-phosphate  (cytosol)
   Genes: 1256210_._3_._peg_._2244

18. D-Glucose-1-phosphate:D-glucose-1-phosphate 6-phosphotransferase (rxn00705_c), EC 2.7.1.41
   2 H+ + 2 Glucose-1-phosphate <-> D-Glucose + alpha-D-glucose-1,6-biphosphate  (cytosol)
   Genes: 1256210_._3_._peg_._2478 or 1256210_._3_._peg_._2479

19. D-glucose 1-epimerase (rxn01171_c), EC 5.1.3.3
   D-Glucose <-> beta-D-Glucose  (cytosol)
   Genes: 1256210_._3_._peg_._429 or 1256210_._3_._peg_._430 or 1256210_._3_._peg_._62

20. Arbutin 6-phosphate glucohydrolase (rxn03481_c), EC 3.2.1.86
   H2O + Arbutin-6P -> Quinol + beta-D-Glucose 6-phosphate  (cytosol)
   Genes: (1256210_._3_._peg_._2015 or 1256210_._3_._peg_._2062 or 1256210_._3_._peg_._2377 or 1256210_._3_._peg_._2386 or 1256210_._3_._peg_._2631) or (1256210_._3_._peg_._2015 or 1256210_._3_._peg_._2062 or 1256210_._3_._peg_._2377 or 1256210_._3_._peg_._2386 or 1256210_._3_._peg_._2631)

21. 2-Phospho-D-glycerate 2,3-phosphomutase (rxn01106_c), EC 5.4.2.1, 5.4.2.11, 5.4.2.12
   2-Phospho-D-glycerate <-> 3-Phosphoglycerate  (cytosol)
   Genes: 1256210_._3_._peg_._1286 or 1256210_._3_._peg_._273

22. Ethanol:NAD+ oxidoreductase (rxn00543_c), EC 1.1.1.1, 1.1.1.71
   NAD + Ethanol <-> NADH + H+ + Acetaldehyde  (cytosol)
   Genes: (1256210_._3_._peg_._2984 or 1256210_._3_._peg_._987) or (1256210_._3_._peg_._2984 or 1256210_._3_._peg_._987)

23. alpha-D-Glucose 1-phosphate 1,6-phosphomutase (rxn00704_c), EC 5.4.2.2, 5.4.2.5
   Glucose-1-phosphate <-> D-glucose-6-phosphate  (cytosol)
   Genes: 1256210_._3_._peg_._1082

Genes: 1256210_._3_._peg_._400, 1256210_._3_._peg_._1804, 1256210_._3_._peg_._1805, 1256210_._3_._peg_._118, 1256210_._3_._peg_._2050, 1256210_._3_._peg_._2015, 1256210_._3_._peg_._2062, 1256210_._3_._peg_._2377, 1256210_._3_._peg_._2386, 1256210_._3_._peg_._2631, 1256210_._3_._peg_._2246, 1256210_._3_._peg_._919, 1256210_._3_._peg_._1685, 1256210_._3_._peg_._930, 1256210_._3_._peg_._1567, 1256210_._3_._peg_._1662, 1256210_._3_._peg_._1801, 1256210_._3_._peg_._19, 1256210_._3_._peg_._2244, 1256210_._3_._peg_._1803, 1256210_._3_._peg_._2620, 1256210_._3_._peg_._2478, 1256210_._3_._peg_._2479, 1256210_._3_._peg_._2245, 1256210_._3_._peg_._1286, 1256210_._3_._peg_._273, 1256210_._3_._peg_._2984, 1256210_._3_._peg_._987, 1256210_._3_._peg_._2667, 1256210_._3_._peg_._1514, 1256210_._3_._peg_._2243, 1256210_._3_._peg_._2334, 1256210_._3_._peg_._1082, 1256210_._3_._peg_._429, 1256210_._3_._peg_._430, 1256210_._3_._peg_._62